modelKMX_Hemoglobin (edkerk/pcSecYeastSpecies): Reactions with no subsystem (part 46 of 106)
Organism: an organism or community that the file does not name
17128 reactions and 738 genes.

9706. KLMA 50194 M8 GLNG Golgi N linked glycosylation II sec Mnn1p Mnn2p Mnn5p complex
   GDP-alpha-D-mannose[Golgi] + KLMA 50194 M8 GNG G3[Golgi] -> GDP[Golgi] + KLMA 50194 M8 GNG G4[Golgi]  (Golgi)

9707. KLMA_50194_M8_GNG_G4 Mature
   KLMA 50194 M8 GNG G4[Golgi] -> KLMA 50194 M8 GNG G4 mature[Golgi]  (Golgi)

9708. KLMA_50208 folding into n
   KLMA 50208 peptide -> KLMA 50208 folding  (nucleus)

9709. KLMA_50208 Misfolding
   KLMA 50208 folding -> KLMA 50208 misfolding  (nucleus)

9710. KLMA_50208 Misfolding
   KLMA 50208 misfolding -> KLMA 50208 subunit  (nucleus)

9711. KLMA_50291 folding into n
   KLMA 50291 peptide -> KLMA 50291 folding  (nucleus)

9712. KLMA_50291 Misfolding
   KLMA 50291 folding -> KLMA 50291 misfolding  (nucleus)

9713. KLMA_50291 Misfolding
   KLMA 50291 misfolding -> KLMA 50291 subunit  (nucleus)

9714. KLMA_50311 folding into n
   KLMA 50311 peptide -> KLMA 50311 folding  (nucleus)

9715. KLMA_50311 Misfolding
   KLMA 50311 folding -> KLMA 50311 misfolding  (nucleus)

9716. KLMA_50311 Misfolding
   KLMA 50311 misfolding -> KLMA 50311 subunit  (nucleus)

9717. KLMA_50356 folding into n
   KLMA 50356 peptide -> KLMA 50356 folding  (nucleus)

9718. KLMA_50356 Misfolding
   KLMA 50356 folding -> KLMA 50356 misfolding  (nucleus)

9719. KLMA_50356 Misfolding
   KLMA 50356 misfolding -> KLMA 50356 subunit  (nucleus)

9720. KLMA_50378 folding into n
   KLMA 50378 peptide -> KLMA 50378 folding  (nucleus)

9721. KLMA_50378 Misfolding
   KLMA 50378 folding -> KLMA 50378 misfolding  (nucleus)

9722. KLMA_50378 Misfolding
   KLMA 50378 misfolding -> KLMA 50378 subunit  (nucleus)

9723. KLMA_50385 folding into n
   KLMA 50385 peptide -> KLMA 50385 folding  (nucleus)

9724. KLMA_50385 Misfolding
   KLMA 50385 folding -> KLMA 50385 misfolding  (nucleus)

9725. KLMA_50385 Misfolding
   KLMA 50385 misfolding -> KLMA 50385 subunit  (nucleus)

9726. KLMA_50424 folding into n
   KLMA 50424 peptide -> KLMA 50424 folding  (nucleus)

9727. KLMA_50424 Misfolding
   KLMA 50424 folding -> KLMA 50424 misfolding  (nucleus)

9728. KLMA_50424 Misfolding
   KLMA 50424 misfolding -> KLMA 50424 subunit  (nucleus)

9729. KLMA_50430 folding into n
   KLMA 50430 peptide -> KLMA 50430 folding  (nucleus)

9730. KLMA_50430 Misfolding
   KLMA 50430 folding -> KLMA 50430 misfolding  (nucleus)

9731. KLMA_50430 Misfolding
   KLMA 50430 misfolding -> KLMA 50430 subunit  (nucleus)

9732. KLMA_50445 folding into n
   KLMA 50445 peptide -> KLMA 50445 folding  (nucleus)

9733. KLMA_50445 Misfolding
   KLMA 50445 folding -> KLMA 50445 misfolding  (nucleus)

9734. KLMA_50445 Misfolding
   KLMA 50445 misfolding -> KLMA 50445 subunit  (nucleus)

9735. KLMA_50487 folding into n
   KLMA 50487 peptide -> KLMA 50487 folding  (nucleus)

9736. KLMA_50487 Misfolding
   KLMA 50487 folding -> KLMA 50487 misfolding  (nucleus)

9737. KLMA_50487 Misfolding
   KLMA 50487 misfolding -> KLMA 50487 subunit  (nucleus)

9738. KLMA_50559 folding into n
   KLMA 50559 peptide -> KLMA 50559 folding  (nucleus)

9739. KLMA_50559 Misfolding
   KLMA 50559 folding -> KLMA 50559 misfolding  (nucleus)

9740. KLMA_50559 Misfolding
   KLMA 50559 misfolding -> KLMA 50559 subunit  (nucleus)

9741. KLMA_60062 folding into n
   KLMA 60062 peptide -> KLMA 60062 folding  (nucleus)

9742. KLMA_60062 Misfolding
   KLMA 60062 folding -> KLMA 60062 misfolding  (nucleus)

9743. KLMA_60062 Misfolding
   KLMA 60062 misfolding -> KLMA 60062 subunit  (nucleus)

9744. KLMA_60122 folding into n
   KLMA 60122 peptide -> KLMA 60122 folding  (nucleus)

9745. KLMA_60122 Misfolding
   KLMA 60122 folding -> KLMA 60122 misfolding  (nucleus)

9746. KLMA_60122 Misfolding
   KLMA 60122 misfolding -> KLMA 60122 subunit  (nucleus)

9747. KLMA_60136 folding into n
   KLMA 60136 peptide -> KLMA 60136 folding  (nucleus)

9748. KLMA_60136 Misfolding
   KLMA 60136 folding -> KLMA 60136 misfolding  (nucleus)

9749. KLMA_60136 Misfolding
   KLMA 60136 misfolding -> KLMA 60136 subunit  (nucleus)

9750. KLMA_60153 folding into n
   KLMA 60153 peptide -> KLMA 60153 folding  (nucleus)

9751. KLMA_60153 Misfolding
   KLMA 60153 folding -> KLMA 60153 misfolding  (nucleus)

9752. KLMA_60153 Misfolding
   KLMA 60153 misfolding -> KLMA 60153 subunit  (nucleus)

9753. KLMA_60172 folding into n
   KLMA 60172 peptide -> KLMA 60172 folding  (nucleus)

9754. KLMA_60172 Misfolding
   KLMA 60172 folding -> KLMA 60172 misfolding  (nucleus)

9755. KLMA_60172 Misfolding
   KLMA 60172 misfolding -> KLMA 60172 subunit  (nucleus)

9756. KLMA_60179 folding into n
   KLMA 60179 peptide -> KLMA 60179 folding  (nucleus)

9757. KLMA_60179 Misfolding
   KLMA 60179 folding -> KLMA 60179 misfolding  (nucleus)

9758. KLMA_60179 Misfolding
   KLMA 60179 misfolding -> KLMA 60179 subunit  (nucleus)

9759. KLMA_60197 folding into n
   KLMA 60197 peptide -> KLMA 60197 folding  (nucleus)

9760. KLMA_60197 Misfolding
   KLMA 60197 folding -> KLMA 60197 misfolding  (nucleus)

9761. KLMA_60197 Misfolding
   KLMA 60197 misfolding -> KLMA 60197 subunit  (nucleus)

9762. KLMA_60232 folding into n
   KLMA 60232 peptide -> KLMA 60232 folding  (nucleus)

9763. KLMA_60232 Misfolding
   KLMA 60232 folding -> KLMA 60232 misfolding  (nucleus)

9764. KLMA_60232 Misfolding
   KLMA 60232 misfolding -> KLMA 60232 subunit  (nucleus)

9765. KLMA_60277 folding into n
   KLMA 60277 peptide -> KLMA 60277 folding  (nucleus)

9766. KLMA_60277 Misfolding
   KLMA 60277 folding -> KLMA 60277 misfolding  (nucleus)

9767. KLMA_60277 Misfolding
   KLMA 60277 misfolding -> KLMA 60277 subunit  (nucleus)

9768. KLMA_60396 folding into n
   KLMA 60396 peptide -> KLMA 60396 folding  (nucleus)

9769. KLMA_60396 Misfolding
   KLMA 60396 folding -> KLMA 60396 misfolding  (nucleus)

9770. KLMA_60396 Misfolding
   KLMA 60396 misfolding -> KLMA 60396 subunit  (nucleus)

9771. KLMA_70039 folding into n
   KLMA 70039 peptide -> KLMA 70039 folding  (nucleus)

9772. KLMA_70039 Misfolding
   KLMA 70039 folding -> KLMA 70039 misfolding  (nucleus)

9773. KLMA_70039 Misfolding
   KLMA 70039 misfolding -> KLMA 70039 subunit  (nucleus)

9774. KLMA_70047 folding into n
   KLMA 70047 peptide -> KLMA 70047 folding  (nucleus)

9775. KLMA_70047 Misfolding
   KLMA 70047 folding -> KLMA 70047 misfolding  (nucleus)

9776. KLMA_70047 Misfolding
   KLMA 70047 misfolding -> KLMA 70047 subunit  (nucleus)

9777. KLMA_70068_ERAD2B
   KLMA_70068_misf -> KLMA_70068_misf_G1  (endoplasmic reticulum)

9778. KLMA_70068_ER no real function3
   KLMA_70068_misf_G1 -> KLMA_70068_misf_G2  (endoplasmic reticulum)

9779. KLMA_70068_ER no real function4
   KLMA_70068_misf_G2 -> KLMA_70068_misf_G3  (endoplasmic reticulum)

9780. KLMA 70068 GPImisfoldII
   KLMA_70068_misf_G3 -> KLMA_70068_misf_G4  (endoplasmic reticulum)

9781. KLMA_70068_Survaliancecplx formation of misfoled protein_Yos9p_Hrd3p_Hrd1p_Usa1p_Der1p
   KLMA_70068_misf_G4 -> KLMA_70068_misf_G5  (endoplasmic reticulum)

9782. KLMA 70068 ERAD sec Dsk2p Rad23p Uba1p complex
   KLMA 70068 misf G6 -> KLMA 70068 misfolding  (cytoplasm)

9783. KLMA_70068_degradation_misfolding_c
   KLMA 70068 misfolding -> KLMA 70068 subunit  (cytoplasm)

9784. r_KLMA_70068_subunit_degradation
   68 ATP + 68 H2O + KLMA 70068 subunit -> 68 H+ + 68 ADP + 68 phosphate + 6 L-glycine + 6 L-serine + 2 L-glutamate + 2 L-glutamine + 2 L-aspartate + L-alanine + 3 L-asparagine + 7 L-arginine + L-cysteine + L-tryptophan + L-methionine + 2 L-leucine + L-valine + 4 L-isoleucine + 5 L-lysine + L-proline + 2 L-histidine + 3 L-phenylalanine + 4 L-tyrosine  (cytoplasm)

9785. KLMA_70068_cycle_accumulation
   KLMA_70068_misf -> KLMA_70068_misf2  (endoplasmic reticulum)

9786. KLMA_70068 Mature
   KLMA_70068[Golgi] -> KLMA 70068 mature[Golgi]  (Golgi)

9787. KLMA_70197 folding into n
   KLMA 70197 peptide -> KLMA 70197 folding  (nucleus)

9788. KLMA_70197 Misfolding
   KLMA 70197 folding -> KLMA 70197 misfolding  (nucleus)

9789. KLMA_70197 Misfolding
   KLMA 70197 misfolding -> KLMA 70197 subunit  (nucleus)

9790. KLMA_70235 folding into n
   KLMA 70235 peptide -> KLMA 70235 folding  (nucleus)

9791. KLMA_70235 Misfolding
   KLMA 70235 folding -> KLMA 70235 misfolding  (nucleus)

9792. KLMA_70235 Misfolding
   KLMA 70235 misfolding -> KLMA 70235 subunit  (nucleus)

9793. KLMA_70238 folding into n
   KLMA 70238 peptide -> KLMA 70238 folding  (nucleus)

9794. KLMA_70238 Misfolding
   KLMA 70238 folding -> KLMA 70238 misfolding  (nucleus)

9795. KLMA_70238 Misfolding
   KLMA 70238 misfolding -> KLMA 70238 subunit  (nucleus)

9796. KLMA_70282 folding into n
   KLMA 70282 peptide -> KLMA 70282 folding  (nucleus)

9797. KLMA_70282 Misfolding
   KLMA 70282 folding -> KLMA 70282 misfolding  (nucleus)

9798. KLMA_70282 Misfolding
   KLMA 70282 misfolding -> KLMA 70282 subunit  (nucleus)

9799. KLMA_70284 folding into n
   KLMA 70284 peptide -> KLMA 70284 folding  (nucleus)

9800. KLMA_70284 Misfolding
   KLMA 70284 folding -> KLMA 70284 misfolding  (nucleus)

9801. KLMA_70284 Misfolding
   KLMA 70284 misfolding -> KLMA 70284 subunit  (nucleus)

9802. KLMA_70290 folding into n
   KLMA 70290 peptide -> KLMA 70290 folding  (nucleus)

9803. KLMA_70290 Misfolding
   KLMA 70290 folding -> KLMA 70290 misfolding  (nucleus)

9804. KLMA_70290 Misfolding
   KLMA 70290 misfolding -> KLMA 70290 subunit  (nucleus)

9805. KLMA_70362 folding into n
   KLMA 70362 peptide -> KLMA 70362 folding  (nucleus)

9806. KLMA_70362 Misfolding
   KLMA 70362 folding -> KLMA 70362 misfolding  (nucleus)

9807. KLMA_70362 Misfolding
   KLMA 70362 misfolding -> KLMA 70362 subunit  (nucleus)

9808. KLMA_70380 folding into n
   KLMA 70380 peptide -> KLMA 70380 folding  (nucleus)

9809. KLMA_70380 Misfolding
   KLMA 70380 folding -> KLMA 70380 misfolding  (nucleus)

9810. KLMA_70380 Misfolding
   KLMA 70380 misfolding -> KLMA 70380 subunit  (nucleus)

9811. KLMA_70414 folding into n
   KLMA 70414 peptide -> KLMA 70414 folding  (nucleus)

9812. KLMA_70414 Misfolding
   KLMA 70414 folding -> KLMA 70414 misfolding  (nucleus)

9813. KLMA_70414 Misfolding
   KLMA 70414 misfolding -> KLMA 70414 subunit  (nucleus)

9814. KLMA_70415 folding into n
   KLMA 70415 peptide -> KLMA 70415 folding  (nucleus)

9815. KLMA_70415 Misfolding
   KLMA 70415 folding -> KLMA 70415 misfolding  (nucleus)

9816. KLMA_70415 Misfolding
   KLMA 70415 misfolding -> KLMA 70415 subunit  (nucleus)

9817. KLMA_70417 folding into n
   KLMA 70417 peptide -> KLMA 70417 folding  (nucleus)

9818. KLMA_70417 Misfolding
   KLMA 70417 folding -> KLMA 70417 misfolding  (nucleus)

9819. KLMA_70417 Misfolding
   KLMA 70417 misfolding -> KLMA 70417 subunit  (nucleus)

9820. KLMA_70445 folding into n
   KLMA 70445 peptide -> KLMA 70445 folding  (nucleus)

9821. KLMA_70445 Misfolding
   KLMA 70445 folding -> KLMA 70445 misfolding  (nucleus)

9822. KLMA_70445 Misfolding
   KLMA 70445 misfolding -> KLMA 70445 subunit  (nucleus)

9823. KLMA_70449 folding into n
   KLMA 70449 peptide -> KLMA 70449 folding  (nucleus)

9824. KLMA_70449 Misfolding
   KLMA 70449 folding -> KLMA 70449 misfolding  (nucleus)

9825. KLMA_70449 Misfolding
   KLMA 70449 misfolding -> KLMA 70449 subunit  (nucleus)

9826. KLMA_80023 folding into n
   KLMA 80023 peptide -> KLMA 80023 folding  (nucleus)

9827. KLMA_80023 Misfolding
   KLMA 80023 folding -> KLMA 80023 misfolding  (nucleus)

9828. KLMA_80023 Misfolding
   KLMA 80023 misfolding -> KLMA 80023 subunit  (nucleus)

9829. KLMA_80030 folding into n
   KLMA 80030 peptide -> KLMA 80030 folding  (nucleus)

9830. KLMA_80030 Misfolding
   KLMA 80030 folding -> KLMA 80030 misfolding  (nucleus)

9831. KLMA_80030 Misfolding
   KLMA 80030 misfolding -> KLMA 80030 subunit  (nucleus)

9832. KLMA_80126 folding into n
   KLMA 80126 peptide -> KLMA 80126 folding  (nucleus)

9833. KLMA_80126 Misfolding
   KLMA 80126 folding -> KLMA 80126 misfolding  (nucleus)

9834. KLMA_80126 Misfolding
   KLMA 80126 misfolding -> KLMA 80126 subunit  (nucleus)

9835. KLMA_80170 folding into n
   KLMA 80170 peptide -> KLMA 80170 folding  (nucleus)

9836. KLMA_80170 Misfolding
   KLMA 80170 folding -> KLMA 80170 misfolding  (nucleus)

9837. KLMA_80170 Misfolding
   KLMA 80170 misfolding -> KLMA 80170 subunit  (nucleus)

9838. KLMA_80194 folding into n
   KLMA 80194 peptide -> KLMA 80194 folding  (nucleus)

9839. KLMA_80194 Misfolding
   KLMA 80194 folding -> KLMA 80194 misfolding  (nucleus)

9840. KLMA_80194 Misfolding
   KLMA 80194 misfolding -> KLMA 80194 subunit  (nucleus)

9841. KLMA_80272 folding into n
   KLMA 80272 peptide -> KLMA 80272 folding  (nucleus)

9842. KLMA_80272 Misfolding
   KLMA 80272 folding -> KLMA 80272 misfolding  (nucleus)

9843. KLMA_80272 Misfolding
   KLMA 80272 misfolding -> KLMA 80272 subunit  (nucleus)

9844. KLMA_80399 folding into n
   KLMA 80399 peptide -> KLMA 80399 folding  (nucleus)

9845. KLMA_80399 Misfolding
   KLMA 80399 folding -> KLMA 80399 misfolding  (nucleus)

9846. KLMA_80399 Misfolding
   KLMA 80399 misfolding -> KLMA 80399 subunit  (nucleus)

9847. KLMA_80402 folding into n
   KLMA 80402 peptide -> KLMA 80402 folding  (nucleus)

9848. KLMA_80402 Misfolding
   KLMA 80402 folding -> KLMA 80402 misfolding  (nucleus)

9849. KLMA_80402 Misfolding
   KLMA 80402 misfolding -> KLMA 80402 subunit  (nucleus)

9850. r_KLMA_10022_subunit_degradation
   414 ATP + 414 H2O + KLMA 10022 subunit -> 414 H+ + 414 ADP + 414 phosphate + 9 L-glycine + 15 L-serine + 31 L-glutamate + 9 L-glutamine + 17 L-aspartate + 18 L-alanine + 12 L-asparagine + 22 L-arginine + 13 L-threonine + 4 L-cysteine + 4 L-tryptophan + 8 L-methionine + 25 L-leucine + 24 L-valine + 18 L-isoleucine + 45 L-lysine + 18 L-proline + 7 L-histidine + 12 L-phenylalanine + 9 L-tyrosine  (cytoplasm)

9851. r_KLMA_10031_subunit_degradation
   1085 ATP + 1085 H2O + KLMA 10031 subunit -> 1085 H+ + 1085 ADP + 1085 phosphate + 41 L-glycine + 45 L-serine + 94 L-glutamate + 29 L-glutamine + 65 L-aspartate + 60 L-alanine + 37 L-asparagine + 41 L-arginine + 31 L-threonine + 6 L-cysteine + 8 L-tryptophan + 17 L-methionine + 71 L-leucine + 43 L-valine + 45 L-isoleucine + 117 L-lysine + 29 L-proline + 14 L-histidine + 27 L-phenylalanine + 16 L-tyrosine  (cytoplasm)

9852. r_KLMA_10063_SP_degradation
   27 ATP + 27 H2O + KLMA 10063 sp -> 27 H+ + 27 ADP + 27 phosphate + L-glycine + 2 L-serine + 2 L-glutamate + L-glutamine + L-aspartate + L-alanine + 2 L-asparagine + 3 L-arginine + L-threonine + L-methionine + 2 L-isoleucine + L-lysine + L-proline + L-phenylalanine + L-tyrosine  (cytoplasm)

9853. r_KLMA_10085_subunit_degradation
   327 ATP + 327 H2O + KLMA 10085 subunit -> 327 H+ + 327 ADP + 327 phosphate + 13 L-glycine + 22 L-serine + 13 L-glutamate + 8 L-glutamine + 18 L-aspartate + 12 L-alanine + 9 L-asparagine + 12 L-arginine + 11 L-threonine + 7 L-cysteine + L-tryptophan + 6 L-methionine + 29 L-leucine + 24 L-valine + 14 L-isoleucine + 24 L-lysine + 13 L-proline + 5 L-histidine + 7 L-phenylalanine + 5 L-tyrosine  (cytoplasm)

9854. r_KLMA_10209_subunit_degradation
   769 ATP + 769 H2O + KLMA 10209 subunit -> 769 H+ + 769 ADP + 769 phosphate + 29 L-glycine + 40 L-serine + 47 L-glutamate + 32 L-glutamine + 38 L-aspartate + 29 L-alanine + 25 L-asparagine + 29 L-arginine + 28 L-threonine + 6 L-cysteine + 5 L-methionine + 69 L-leucine + 36 L-valine + 42 L-isoleucine + 65 L-lysine + 19 L-proline + 12 L-histidine + 26 L-phenylalanine + 16 L-tyrosine  (cytoplasm)

9855. r_KLMA_10262_subunit_degradation
   474 ATP + 474 H2O + KLMA 10262 subunit -> 474 H+ + 474 ADP + 474 phosphate + 37 L-glycine + 30 L-serine + 19 L-glutamate + 7 L-glutamine + 20 L-aspartate + 19 L-alanine + 14 L-asparagine + 21 L-arginine + 22 L-threonine + 3 L-cysteine + 5 L-tryptophan + 11 L-methionine + 30 L-leucine + 28 L-valine + 35 L-isoleucine + 24 L-lysine + 14 L-proline + 5 L-histidine + 13 L-phenylalanine + 9 L-tyrosine  (cytoplasm)

9856. r_KLMA_10302_subunit_degradation
   448 ATP + 448 H2O + KLMA 10302 subunit -> 448 H+ + 448 ADP + 448 phosphate + 13 L-glycine + 31 L-serine + 53 L-glutamate + 17 L-glutamine + 23 L-aspartate + 13 L-alanine + 13 L-asparagine + 29 L-arginine + 11 L-threonine + L-tryptophan + 13 L-methionine + 15 L-leucine + 8 L-valine + 15 L-isoleucine + 59 L-lysine + 4 L-proline + 7 L-histidine + 15 L-phenylalanine + 6 L-tyrosine  (cytoplasm)

9857. r_KLMA_10334_subunit_degradation
   1002 ATP + 1002 H2O + KLMA 10334 subunit -> 1002 H+ + 1002 ADP + 1002 phosphate + 35 L-glycine + 68 L-serine + 83 L-glutamate + 29 L-glutamine + 50 L-aspartate + 61 L-alanine + 34 L-asparagine + 44 L-arginine + 32 L-threonine + 5 L-cysteine + 6 L-tryptophan + 23 L-methionine + 74 L-leucine + 45 L-valine + 32 L-isoleucine + 77 L-lysine + 19 L-proline + 16 L-histidine + 24 L-phenylalanine + 15 L-tyrosine  (cytoplasm)

9858. r_KLMA_10349_subunit_degradation
   351 ATP + 351 H2O + KLMA 10349 subunit -> 351 H+ + 351 ADP + 351 phosphate + 10 L-glycine + 17 L-serine + 19 L-glutamate + 10 L-glutamine + 18 L-aspartate + 13 L-alanine + 13 L-asparagine + 10 L-arginine + 11 L-threonine + 6 L-cysteine + 2 L-tryptophan + 7 L-methionine + 26 L-leucine + 19 L-valine + 21 L-isoleucine + 36 L-lysine + 12 L-proline + 7 L-histidine + 8 L-phenylalanine + 6 L-tyrosine  (cytoplasm)

9859. r_KLMA_10388_subunit_degradation
   539 ATP + 539 H2O + KLMA 10388 subunit -> 539 H+ + 539 ADP + 539 phosphate + 12 L-glycine + 29 L-serine + 78 L-glutamate + 20 L-glutamine + 31 L-aspartate + 35 L-alanine + 11 L-asparagine + 25 L-arginine + 11 L-threonine + L-tryptophan + 8 L-methionine + 26 L-leucine + 20 L-valine + 8 L-isoleucine + 67 L-lysine + 12 L-proline + 5 L-histidine + 10 L-phenylalanine + 7 L-tyrosine  (cytoplasm)

9860. r_KLMA_10405_subunit_degradation
   334 ATP + 334 H2O + KLMA 10405 subunit -> 334 H+ + 334 ADP + 334 phosphate + 8 L-glycine + 23 L-serine + 37 L-glutamate + 15 L-glutamine + 22 L-aspartate + 19 L-alanine + 8 L-asparagine + 20 L-arginine + 8 L-threonine + L-tryptophan + 4 L-methionine + 21 L-leucine + 15 L-valine + 6 L-isoleucine + 33 L-lysine + 8 L-proline + 3 L-histidine + 7 L-phenylalanine  (cytoplasm)

9861. r_KLMA_10418_subunit_degradation
   392 ATP + 392 H2O + KLMA 10418 subunit -> 392 H+ + 392 ADP + 392 phosphate + 15 L-glycine + 17 L-serine + 25 L-glutamate + 16 L-glutamine + 22 L-aspartate + 16 L-alanine + 12 L-asparagine + 14 L-arginine + 11 L-threonine + 10 L-methionine + 26 L-leucine + 19 L-valine + 15 L-isoleucine + 34 L-lysine + 14 L-proline + 7 L-histidine + 19 L-phenylalanine + 11 L-tyrosine  (cytoplasm)

9862. r_KLMA_10484_subunit_degradation
   664 ATP + 664 H2O + KLMA 10484 subunit -> 664 H+ + 664 ADP + 664 phosphate + 33 L-glycine + 32 L-serine + 31 L-glutamate + 19 L-glutamine + 29 L-aspartate + 39 L-alanine + 24 L-asparagine + 27 L-arginine + 30 L-threonine + 4 L-cysteine + L-tryptophan + 11 L-methionine + 51 L-leucine + 32 L-valine + 32 L-isoleucine + 50 L-lysine + 22 L-proline + 7 L-histidine + 24 L-phenylalanine + 14 L-tyrosine  (cytoplasm)

9863. r_KLMA_10721_subunit_degradation
   163 ATP + 163 H2O + KLMA 10721 subunit -> 163 H+ + 163 ADP + 163 phosphate + 4 L-glycine + 9 L-serine + 6 L-glutamate + 6 L-glutamine + 6 L-aspartate + 17 L-alanine + 6 L-asparagine + 5 L-arginine + 6 L-threonine + 3 L-cysteine + 4 L-methionine + 13 L-leucine + 8 L-valine + 12 L-isoleucine + 8 L-lysine + 8 L-proline + L-histidine + 3 L-phenylalanine + 2 L-tyrosine  (cytoplasm)

9864. r_KLMA_10791_subunit_degradation
   835 ATP + 835 H2O + KLMA 10791 subunit -> 835 H+ + 835 ADP + 835 phosphate + 32 L-glycine + 30 L-serine + 53 L-glutamate + 24 L-glutamine + 47 L-aspartate + 46 L-alanine + 29 L-asparagine + 50 L-arginine + 30 L-threonine + 6 L-cysteine + 3 L-tryptophan + 23 L-methionine + 55 L-leucine + 38 L-valine + 37 L-isoleucine + 57 L-lysine + 27 L-proline + 13 L-histidine + 23 L-phenylalanine + 21 L-tyrosine  (cytoplasm)

9865. r_KLMA_20051_subunit_degradation
   158 ATP + 158 H2O + KLMA 20051 subunit -> 158 H+ + 158 ADP + 158 phosphate + 3 L-glycine + 9 L-serine + 19 L-glutamate + 4 L-glutamine + 2 L-aspartate + 10 L-alanine + 3 L-asparagine + 15 L-arginine + 3 L-threonine + 2 L-tryptophan + 3 L-methionine + 9 L-leucine + 7 L-valine + 3 L-isoleucine + 26 L-lysine + 2 L-proline + L-histidine + L-phenylalanine + L-tyrosine  (cytoplasm)

9866. r_KLMA_20126_subunit_degradation
   1073 ATP + 1073 H2O + KLMA 20126 subunit -> 1073 H+ + 1073 ADP + 1073 phosphate + 51 L-glycine + 57 L-serine + 63 L-glutamate + 32 L-glutamine + 59 L-aspartate + 56 L-alanine + 33 L-asparagine + 35 L-arginine + 55 L-threonine + 12 L-cysteine + 14 L-tryptophan + 15 L-methionine + 84 L-leucine + 68 L-valine + 46 L-isoleucine + 48 L-lysine + 27 L-proline + 18 L-histidine + 29 L-phenylalanine + 25 L-tyrosine  (cytoplasm)

9867. r_KLMA_20128_subunit_degradation
   253 ATP + 253 H2O + KLMA 20128 subunit -> 253 H+ + 253 ADP + 253 phosphate + 15 L-glycine + 21 L-serine + 16 L-glutamate + 13 L-glutamine + 22 L-aspartate + 10 L-alanine + 8 L-asparagine + 9 L-arginine + 10 L-threonine + 9 L-methionine + 17 L-leucine + 16 L-valine + 3 L-isoleucine + 17 L-lysine + 2 L-proline + 2 L-histidine + 4 L-phenylalanine + 2 L-tyrosine  (cytoplasm)

9868. r_KLMA_20139_subunit_degradation
   956 ATP + 956 H2O + KLMA 20139 subunit -> 956 H+ + 956 ADP + 956 phosphate + 49 L-glycine + 46 L-serine + 49 L-glutamate + 32 L-glutamine + 40 L-aspartate + 53 L-alanine + 30 L-asparagine + 42 L-arginine + 51 L-threonine + 12 L-cysteine + 5 L-tryptophan + 15 L-methionine + 79 L-leucine + 42 L-valine + 35 L-isoleucine + 60 L-lysine + 30 L-proline + 24 L-histidine + 29 L-phenylalanine + 14 L-tyrosine  (cytoplasm)

9869. r_KLMA_20147_subunit_degradation
   676 ATP + 676 H2O + KLMA 20147 subunit -> 676 H+ + 676 ADP + 676 phosphate + 24 L-glycine + 48 L-serine + 25 L-glutamate + 24 L-glutamine + 32 L-aspartate + 32 L-alanine + 23 L-asparagine + 28 L-arginine + 33 L-threonine + 6 L-cysteine + 7 L-tryptophan + 10 L-methionine + 48 L-leucine + 45 L-valine + 24 L-isoleucine + 38 L-lysine + 25 L-proline + 14 L-histidine + 20 L-phenylalanine + 15 L-tyrosine  (cytoplasm)

9870. r_KLMA_20159_subunit_degradation
   325 ATP + 325 H2O + KLMA 20159 subunit -> 325 H+ + 325 ADP + 325 phosphate + 14 L-glycine + 20 L-serine + 27 L-glutamate + 14 L-glutamine + 12 L-aspartate + 10 L-alanine + 7 L-asparagine + 24 L-arginine + 9 L-threonine + L-tryptophan + 10 L-methionine + 20 L-leucine + 19 L-valine + 3 L-isoleucine + 37 L-lysine + 2 L-proline + 7 L-histidine + 7 L-phenylalanine + 8 L-tyrosine  (cytoplasm)

9871. r_KLMA_20173_subunit_degradation
   742 ATP + 742 H2O + KLMA 20173 subunit -> 742 H+ + 742 ADP + 742 phosphate + 29 L-glycine + 41 L-serine + 32 L-glutamate + 24 L-glutamine + 33 L-aspartate + 40 L-alanine + 31 L-asparagine + 22 L-arginine + 34 L-threonine + 13 L-cysteine + 6 L-tryptophan + 11 L-methionine + 61 L-leucine + 44 L-valine + 38 L-isoleucine + 44 L-lysine + 27 L-proline + 13 L-histidine + 18 L-phenylalanine + 11 L-tyrosine  (cytoplasm)

9872. r_KLMA_20192_subunit_degradation
   577 ATP + 577 H2O + KLMA 20192 subunit -> 577 H+ + 577 ADP + 577 phosphate + 17 L-glycine + 39 L-serine + 54 L-glutamate + 17 L-glutamine + 24 L-aspartate + 21 L-alanine + 16 L-asparagine + 21 L-arginine + 28 L-threonine + 5 L-tryptophan + 5 L-methionine + 40 L-leucine + 31 L-valine + 15 L-isoleucine + 77 L-lysine + 14 L-proline + 8 L-histidine + 4 L-phenylalanine + 9 L-tyrosine  (cytoplasm)

9873. r_KLMA_20233_subunit_degradation
   561 ATP + 561 H2O + KLMA 20233 subunit -> 561 H+ + 561 ADP + 561 phosphate + 27 L-glycine + 32 L-serine + 33 L-glutamate + 15 L-glutamine + 30 L-aspartate + 27 L-alanine + 12 L-asparagine + 16 L-arginine + 19 L-threonine + 4 L-cysteine + 5 L-tryptophan + 8 L-methionine + 52 L-leucine + 34 L-valine + 19 L-isoleucine + 56 L-lysine + 9 L-proline + 4 L-histidine + 18 L-phenylalanine + 13 L-tyrosine  (cytoplasm)

9874. r_KLMA_20302_subunit_degradation
   375 ATP + 375 H2O + KLMA 20302 subunit -> 375 H+ + 375 ADP + 375 phosphate + 13 L-glycine + 22 L-serine + 28 L-glutamate + 13 L-glutamine + 19 L-aspartate + 16 L-alanine + 17 L-asparagine + 11 L-arginine + 17 L-threonine + 4 L-cysteine + 3 L-tryptophan + 9 L-methionine + 17 L-leucine + 17 L-valine + 25 L-isoleucine + 28 L-lysine + 7 L-proline + 10 L-histidine + 6 L-phenylalanine + 8 L-tyrosine  (cytoplasm)

9875. r_KLMA_20320_subunit_degradation
   666 ATP + 666 H2O + KLMA 20320 subunit -> 666 H+ + 666 ADP + 666 phosphate + 20 L-glycine + 41 L-serine + 56 L-glutamate + 9 L-glutamine + 33 L-aspartate + 58 L-alanine + 15 L-asparagine + 21 L-arginine + 25 L-threonine + 4 L-cysteine + 2 L-tryptophan + 10 L-methionine + 52 L-leucine + 30 L-valine + 26 L-isoleucine + 73 L-lysine + 10 L-proline + 7 L-histidine + 8 L-phenylalanine + 14 L-tyrosine  (cytoplasm)

9876. r_KLMA_20359_subunit_degradation
   582 ATP + 582 H2O + KLMA 20359 subunit -> 582 H+ + 582 ADP + 582 phosphate + 21 L-glycine + 35 L-serine + 53 L-glutamate + 13 L-glutamine + 25 L-aspartate + 34 L-alanine + 19 L-asparagine + 25 L-arginine + 23 L-threonine + 3 L-cysteine + L-tryptophan + 5 L-methionine + 34 L-leucine + 30 L-valine + 18 L-isoleucine + 61 L-lysine + 15 L-proline + 10 L-histidine + 16 L-phenylalanine + 8 L-tyrosine  (cytoplasm)

9877. r_KLMA_20373_subunit_degradation
   1264 ATP + 1264 H2O + KLMA 20373 subunit -> 1264 H+ + 1264 ADP + 1264 phosphate + 48 L-glycine + 60 L-serine + 83 L-glutamate + 39 L-glutamine + 56 L-aspartate + 51 L-alanine + 78 L-asparagine + 50 L-arginine + 32 L-threonine + 11 L-cysteine + 12 L-tryptophan + 27 L-methionine + 86 L-leucine + 56 L-valine + 46 L-isoleucine + 71 L-lysine + 57 L-proline + 22 L-histidine + 45 L-phenylalanine + 44 L-tyrosine  (cytoplasm)

9878. r_KLMA_20398_subunit_degradation
   835 ATP + 835 H2O + KLMA 20398 subunit -> 835 H+ + 835 ADP + 835 phosphate + 16 L-glycine + 77 L-serine + 44 L-glutamate + 31 L-glutamine + 47 L-aspartate + 28 L-alanine + 46 L-asparagine + 23 L-arginine + 41 L-threonine + 5 L-cysteine + 3 L-tryptophan + 11 L-methionine + 72 L-leucine + 40 L-valine + 44 L-isoleucine + 51 L-lysine + 21 L-proline + 11 L-histidine + 20 L-phenylalanine + 13 L-tyrosine  (cytoplasm)

9879. r_KLMA_20411_subunit_degradation
   614 ATP + 614 H2O + KLMA 20411 subunit -> 614 H+ + 614 ADP + 614 phosphate + 21 L-glycine + 31 L-serine + 50 L-glutamate + 24 L-glutamine + 35 L-aspartate + 37 L-alanine + 24 L-asparagine + 23 L-arginine + 13 L-threonine + 2 L-cysteine + 4 L-tryptophan + 9 L-methionine + 44 L-leucine + 36 L-valine + 17 L-isoleucine + 37 L-lysine + 18 L-proline + 9 L-histidine + 25 L-phenylalanine + 15 L-tyrosine  (cytoplasm)

9880. r_KLMA_20437_subunit_degradation
   1025 ATP + 1025 H2O + KLMA 20437 subunit -> 1025 H+ + 1025 ADP + 1025 phosphate + 41 L-glycine + 56 L-serine + 66 L-glutamate + 23 L-glutamine + 64 L-aspartate + 58 L-alanine + 32 L-asparagine + 44 L-arginine + 38 L-threonine + 9 L-cysteine + 4 L-tryptophan + 17 L-methionine + 82 L-leucine + 52 L-valine + 54 L-isoleucine + 66 L-lysine + 46 L-proline + 3 L-histidine + 28 L-phenylalanine + 7 L-tyrosine  (cytoplasm)

9881. r_KLMA_20443_subunit_degradation
   2405 ATP + 2405 H2O + KLMA 20443 subunit -> 2405 H+ + 2405 ADP + 2405 phosphate + 73 L-glycine + 199 L-serine + 116 L-glutamate + 59 L-glutamine + 111 L-aspartate + 101 L-alanine + 102 L-asparagine + 62 L-arginine + 80 L-threonine + 29 L-cysteine + 13 L-tryptophan + 35 L-methionine + 236 L-leucine + 124 L-valine + 140 L-isoleucine + 152 L-lysine + 48 L-proline + 31 L-histidine + 89 L-phenylalanine + 51 L-tyrosine  (cytoplasm)

9882. r_KLMA_20478_subunit_degradation
   621 ATP + 621 H2O + KLMA 20478 subunit -> 621 H+ + 621 ADP + 621 phosphate + 27 L-glycine + 29 L-serine + 47 L-glutamate + 10 L-glutamine + 29 L-aspartate + 31 L-alanine + 14 L-asparagine + 27 L-arginine + 21 L-threonine + 9 L-cysteine + 6 L-tryptophan + 11 L-methionine + 44 L-leucine + 35 L-valine + 24 L-isoleucine + 67 L-lysine + 21 L-proline + 8 L-histidine + 4 L-phenylalanine + 15 L-tyrosine  (cytoplasm)

9883. r_KLMA_20508_subunit_degradation
   838 ATP + 838 H2O + KLMA 20508 subunit -> 838 H+ + 838 ADP + 838 phosphate + 18 L-glycine + 56 L-serine + 33 L-glutamate + 31 L-glutamine + 45 L-aspartate + 35 L-alanine + 48 L-asparagine + 13 L-arginine + 28 L-threonine + 13 L-cysteine + L-tryptophan + 9 L-methionine + 87 L-leucine + 34 L-valine + 54 L-isoleucine + 57 L-lysine + 24 L-proline + 8 L-histidine + 29 L-phenylalanine + 23 L-tyrosine  (cytoplasm)

9884. r_KLMA_20630_subunit_degradation
   644 ATP + 644 H2O + KLMA 20630 subunit -> 644 H+ + 644 ADP + 644 phosphate + 19 L-glycine + 35 L-serine + 60 L-glutamate + 11 L-glutamine + 35 L-aspartate + 20 L-alanine + 47 L-asparagine + 31 L-arginine + 26 L-threonine + 2 L-cysteine + 9 L-tryptophan + 7 L-methionine + 31 L-leucine + 29 L-valine + 18 L-isoleucine + 51 L-lysine + 15 L-proline + 11 L-histidine + 28 L-phenylalanine + 12 L-tyrosine  (cytoplasm)

9885. r_KLMA_20662_subunit_degradation
   1141 ATP + 1141 H2O + KLMA 20662 subunit -> 1141 H+ + 1141 ADP + 1141 phosphate + 42 L-glycine + 83 L-serine + 113 L-glutamate + 31 L-glutamine + 84 L-aspartate + 54 L-alanine + 46 L-asparagine + 51 L-arginine + 35 L-threonine + 7 L-tryptophan + 20 L-methionine + 57 L-leucine + 41 L-valine + 42 L-isoleucine + 109 L-lysine + 22 L-proline + 10 L-histidine + 21 L-phenylalanine + 11 L-tyrosine  (cytoplasm)

9886. r_KLMA_20682_subunit_degradation
   798 ATP + 798 H2O + KLMA 20682 subunit -> 798 H+ + 798 ADP + 798 phosphate + 22 L-glycine + 57 L-serine + 100 L-glutamate + 26 L-glutamine + 61 L-aspartate + 34 L-alanine + 38 L-asparagine + 21 L-arginine + 25 L-threonine + 3 L-tryptophan + 9 L-methionine + 47 L-leucine + 32 L-valine + 29 L-isoleucine + 60 L-lysine + 15 L-proline + 5 L-histidine + 21 L-phenylalanine + 10 L-tyrosine  (cytoplasm)

9887. r_KLMA_20683_subunit_degradation
   856 ATP + 856 H2O + KLMA 20683 subunit -> 856 H+ + 856 ADP + 856 phosphate + 21 L-glycine + 42 L-serine + 74 L-glutamate + 12 L-glutamine + 39 L-aspartate + 49 L-alanine + 35 L-asparagine + 38 L-arginine + 43 L-threonine + 3 L-cysteine + 2 L-tryptophan + 17 L-methionine + 78 L-leucine + 44 L-valine + 33 L-isoleucine + 62 L-lysine + 22 L-proline + 13 L-histidine + 20 L-phenylalanine + 13 L-tyrosine  (cytoplasm)

9888. r_KLMA_20693_subunit_degradation
   1008 ATP + 1008 H2O + KLMA 20693 subunit -> 1008 H+ + 1008 ADP + 1008 phosphate + 36 L-glycine + 60 L-serine + 75 L-glutamate + 39 L-glutamine + 57 L-aspartate + 48 L-alanine + 22 L-asparagine + 37 L-arginine + 38 L-threonine + 3 L-cysteine + 2 L-tryptophan + 18 L-methionine + 88 L-leucine + 32 L-valine + 43 L-isoleucine + 89 L-lysine + 27 L-proline + 16 L-histidine + 29 L-phenylalanine + 18 L-tyrosine  (cytoplasm)

9889. r_KLMA_20738_subunit_degradation
   284 ATP + 284 H2O + KLMA 20738 subunit -> 284 H+ + 284 ADP + 284 phosphate + 14 L-glycine + 15 L-serine + 17 L-glutamate + 15 L-glutamine + 15 L-aspartate + 19 L-alanine + 6 L-asparagine + 19 L-arginine + 13 L-threonine + 5 L-methionine + 14 L-leucine + 6 L-valine + 8 L-isoleucine + 34 L-lysine + 8 L-proline + 6 L-histidine + 6 L-phenylalanine  (cytoplasm)

9890. r_KLMA_20739_subunit_degradation
   663 ATP + 663 H2O + KLMA 20739 subunit -> 663 H+ + 663 ADP + 663 phosphate + 28 L-glycine + 48 L-serine + 27 L-glutamate + 28 L-glutamine + 28 L-aspartate + 30 L-alanine + 25 L-asparagine + 14 L-arginine + 46 L-threonine + 9 L-cysteine + 3 L-tryptophan + 10 L-methionine + 52 L-leucine + 36 L-valine + 33 L-isoleucine + 34 L-lysine + 14 L-proline + 18 L-histidine + 15 L-phenylalanine + 13 L-tyrosine  (cytoplasm)

9891. r_KLMA_30083_subunit_degradation
   267 ATP + 267 H2O + KLMA 30083 subunit -> 267 H+ + 267 ADP + 267 phosphate + 10 L-glycine + 14 L-serine + 19 L-glutamate + 9 L-glutamine + 12 L-aspartate + 11 L-alanine + 10 L-asparagine + 11 L-arginine + 15 L-threonine + 4 L-tryptophan + 4 L-methionine + 22 L-leucine + 14 L-valine + 6 L-isoleucine + 26 L-lysine + 13 L-proline + L-histidine + 2 L-phenylalanine + 4 L-tyrosine  (cytoplasm)

9892. r_KLMA_30128_subunit_degradation
   2795 ATP + 2795 H2O + KLMA 30128 subunit -> 2795 H+ + 2795 ADP + 2795 phosphate + 68 L-glycine + 178 L-serine + 140 L-glutamate + 74 L-glutamine + 156 L-aspartate + 112 L-alanine + 116 L-asparagine + 83 L-arginine + 109 L-threonine + 26 L-cysteine + 22 L-tryptophan + 62 L-methionine + 240 L-leucine + 142 L-valine + 147 L-isoleucine + 150 L-lysine + 76 L-proline + 52 L-histidine + 106 L-phenylalanine + 92 L-tyrosine  (cytoplasm)

9893. r_KLMA_30190_subunit_degradation
   495 ATP + 495 H2O + KLMA 30190 subunit -> 495 H+ + 495 ADP + 495 phosphate + 18 L-glycine + 33 L-serine + 13 L-glutamate + 26 L-glutamine + 20 L-aspartate + 30 L-alanine + 17 L-asparagine + 17 L-arginine + 28 L-threonine + 4 L-cysteine + 2 L-tryptophan + 17 L-methionine + 33 L-leucine + 19 L-valine + 25 L-isoleucine + 31 L-lysine + 19 L-proline + 6 L-histidine + 14 L-phenylalanine + 10 L-tyrosine  (cytoplasm)

9894. r_KLMA_30222_subunit_degradation
   620 ATP + 620 H2O + KLMA 30222 subunit -> 620 H+ + 620 ADP + 620 phosphate + 21 L-glycine + 37 L-serine + 28 L-glutamate + 17 L-glutamine + 34 L-aspartate + 24 L-alanine + 32 L-asparagine + 34 L-arginine + 28 L-threonine + 3 L-cysteine + 7 L-tryptophan + 14 L-methionine + 26 L-leucine + 35 L-valine + 24 L-isoleucine + 43 L-lysine + 15 L-proline + 20 L-histidine + 18 L-phenylalanine + 18 L-tyrosine  (cytoplasm)

9895. r_KLMA_30229_subunit_degradation
   986 ATP + 986 H2O + KLMA 30229 subunit -> 986 H+ + 986 ADP + 986 phosphate + 46 L-glycine + 58 L-serine + 88 L-glutamate + 35 L-glutamine + 56 L-aspartate + 50 L-alanine + 28 L-asparagine + 42 L-arginine + 30 L-threonine + L-cysteine + 3 L-tryptophan + 17 L-methionine + 65 L-leucine + 46 L-valine + 46 L-isoleucine + 79 L-lysine + 29 L-proline + 8 L-histidine + 24 L-phenylalanine + 9 L-tyrosine  (cytoplasm)

9896. r_KLMA_30307_subunit_degradation
   763 ATP + 763 H2O + KLMA 30307 subunit -> 763 H+ + 763 ADP + 763 phosphate + 27 L-glycine + 51 L-serine + 43 L-glutamate + 33 L-glutamine + 41 L-aspartate + 32 L-alanine + 25 L-asparagine + 32 L-arginine + 27 L-threonine + 7 L-cysteine + 2 L-tryptophan + 11 L-methionine + 48 L-leucine + 34 L-valine + 53 L-isoleucine + 64 L-lysine + 20 L-proline + 9 L-histidine + 22 L-phenylalanine + 7 L-tyrosine  (cytoplasm)

9897. r_KLMA_30382_subunit_degradation
   596 ATP + 596 H2O + KLMA 30382 subunit -> 596 H+ + 596 ADP + 596 phosphate + 45 L-glycine + 92 L-serine + 61 L-glutamate + 10 L-glutamine + 48 L-aspartate + 19 L-alanine + 10 L-asparagine + 24 L-arginine + 12 L-threonine + L-cysteine + 2 L-tryptophan + 5 L-methionine + 11 L-leucine + 12 L-valine + 13 L-isoleucine + 50 L-lysine + 18 L-proline + 2 L-histidine + 15 L-phenylalanine + 10 L-tyrosine  (cytoplasm)

9898. r_KLMA_30393_subunit_degradation
   1019 ATP + 1019 H2O + KLMA 30393 subunit -> 1019 H+ + 1019 ADP + 1019 phosphate + 43 L-glycine + 48 L-serine + 71 L-glutamate + 35 L-glutamine + 59 L-aspartate + 38 L-alanine + 45 L-asparagine + 29 L-arginine + 47 L-threonine + 3 L-cysteine + 7 L-tryptophan + 17 L-methionine + 77 L-leucine + 42 L-valine + 50 L-isoleucine + 93 L-lysine + 27 L-proline + 17 L-histidine + 24 L-phenylalanine + 13 L-tyrosine  (cytoplasm)

9899. r_KLMA_30479_subunit_degradation
   725 ATP + 725 H2O + KLMA 30479 subunit -> 725 H+ + 725 ADP + 725 phosphate + 35 L-glycine + 32 L-serine + 42 L-glutamate + 30 L-glutamine + 28 L-aspartate + 39 L-alanine + 30 L-asparagine + 35 L-arginine + 37 L-threonine + 6 L-tryptophan + 8 L-methionine + 59 L-leucine + 33 L-valine + 19 L-isoleucine + 52 L-lysine + 21 L-proline + 18 L-histidine + 15 L-phenylalanine + 20 L-tyrosine  (cytoplasm)

9900. r_KLMA_30507_subunit_degradation
   252 ATP + 252 H2O + KLMA 30507 subunit -> 252 H+ + 252 ADP + 252 phosphate + 7 L-glycine + 15 L-serine + 20 L-glutamate + 10 L-glutamine + 8 L-aspartate + 18 L-alanine + 12 L-asparagine + 16 L-arginine + 9 L-threonine + 6 L-methionine + 16 L-leucine + 12 L-valine + 5 L-isoleucine + 26 L-lysine + 7 L-proline + 2 L-histidine + 5 L-phenylalanine + L-tyrosine  (cytoplasm)

9901. r_KLMA_30511_subunit_degradation
   670 ATP + 670 H2O + KLMA 30511 subunit -> 670 H+ + 670 ADP + 670 phosphate + 28 L-glycine + 35 L-serine + 42 L-glutamate + 18 L-glutamine + 35 L-aspartate + 29 L-alanine + 21 L-asparagine + 18 L-arginine + 33 L-threonine + 4 L-cysteine + 2 L-tryptophan + 6 L-methionine + 43 L-leucine + 40 L-valine + 25 L-isoleucine + 78 L-lysine + 22 L-proline + 9 L-histidine + 18 L-phenylalanine + 11 L-tyrosine  (cytoplasm)

9902. r_KLMA_30548_subunit_degradation
   633 ATP + 633 H2O + KLMA 30548 subunit -> 633 H+ + 633 ADP + 633 phosphate + 28 L-glycine + 32 L-serine + 32 L-glutamate + 20 L-glutamine + 32 L-aspartate + 38 L-alanine + 24 L-asparagine + 33 L-arginine + 28 L-threonine + 5 L-cysteine + L-tryptophan + 15 L-methionine + 52 L-leucine + 27 L-valine + 34 L-isoleucine + 41 L-lysine + 17 L-proline + 6 L-histidine + 14 L-phenylalanine + 9 L-tyrosine  (cytoplasm)

9903. r_KLMA_30549_subunit_degradation
   614 ATP + 614 H2O + KLMA 30549 subunit -> 614 H+ + 614 ADP + 614 phosphate + 18 L-glycine + 43 L-serine + 43 L-glutamate + 22 L-glutamine + 34 L-aspartate + 28 L-alanine + 24 L-asparagine + 25 L-arginine + 15 L-threonine + 2 L-cysteine + 10 L-methionine + 38 L-leucine + 26 L-valine + 29 L-isoleucine + 60 L-lysine + 21 L-proline + 18 L-histidine + 12 L-phenylalanine + 6 L-tyrosine  (cytoplasm)

9904. r_KLMA_30656_subunit_degradation
   328 ATP + 328 H2O + KLMA 30656 subunit -> 328 H+ + 328 ADP + 328 phosphate + 10 L-glycine + 16 L-serine + 34 L-glutamate + 12 L-glutamine + 18 L-aspartate + 18 L-alanine + 14 L-asparagine + 15 L-arginine + 12 L-threonine + L-tryptophan + 3 L-methionine + 15 L-leucine + 9 L-valine + 7 L-isoleucine + 46 L-lysine + 4 L-proline + 2 L-histidine + 10 L-phenylalanine + 8 L-tyrosine  (cytoplasm)

9905. r_KLMA_40011_subunit_degradation
   393 ATP + 393 H2O + KLMA 40011 subunit -> 393 H+ + 393 ADP + 393 phosphate + 13 L-glycine + 26 L-serine + 30 L-glutamate + 22 L-glutamine + 26 L-aspartate + 22 L-alanine + 14 L-asparagine + 16 L-arginine + 10 L-threonine + L-cysteine + 2 L-tryptophan + 8 L-methionine + 19 L-leucine + 14 L-valine + 14 L-isoleucine + 41 L-lysine + 7 L-proline + 5 L-histidine + 9 L-phenylalanine + 5 L-tyrosine  (cytoplasm)